Cardiolipin Biosynthesis CL(a-13:0/i-22:0/i-14:0/18:2(9Z,11Z)) (SMP0048621, PW049528)

Organism: Homo sapiens
Category: Disease

Description:
Cardiolipin (CL) is an important component of the inner mitochondrial membrane where it constitutes about 20% of the total lipid composition. It is essential for the optimal function of numerous enzymes that are involved in mitochondrial energy metabolism. (Wikipedia) Cardiolipin biosynthesis occurs mainly in the mitochondria, but there also exists an alternative synthesis route for CDP-diacylglycerol that takes place in the endoplasmic reticulum. This second route may supplement this pathway. All membrane-localized enzymes are coloured dark green in the image. First, dihydroxyacetone phosphate (or glycerone phosphate) from glycolysis is used by the cytosolic enzyme glycerol-3-phosphate dehydrogenase [NAD(+)] to synthesize sn-glycerol 3-phosphate. Second, the mitochondrial outer membrane enzyme glycerol-3-phosphate acyltransferase esterifies an acyl-group to the sn-1 position of sn-glycerol 3-phosphate to form 1-acyl-sn-glycerol 3-phosphate (lysophosphatidic acid or LPA). Third, the enzyme 1-acyl-sn-glycerol-3-phosphate acyltransferase converts LPA into phosphatidic acid (PA or 1,2-diacyl-sn-glycerol 3-phosphate) by esterifying an acyl-group to the sn-2 position of the glycerol backbone. PA is then transferred to the inner mitochondrial membrane to continue cardiolipin synthesis. Fourth, magnesium-dependent phosphatidate cytidylyltransferase catalyzes the conversion of PA into CDP-diacylglycerol. Fifth, CDP-diacylglycerol--glycerol-3-phosphate 3-phosphatidyltransferase synthesizes phosphatidylglycerophosphate (PGP). Sixth, phosphatidylglycerophosphatase and protein-tyrosine phosphatase dephosphorylates PGP to form phosphatidylglycerol (PG). Last, cardiolipin synthase catalyzes the synthesis of cardiolipin by transferring a phosphatidyl group from a second CDP-diacylglycerol to PG. It requires a divalent metal cation cofactor. Newly synthesized cardiolipins undergo remodeling, a process carried out by the enzyme tafazzin. A mutated tafazzin gene disrupts this post-synthetic remodeling and causes Barth syndrome (BTHS), an X-linked human disease (PMID: 16973164). BTHS patients seem to lack acyl specificity and consequently, many potential cardiolipin species can exist (PMID: 16226238).

Reactions and transport:
1. NADH + Dihydroxyacetone phosphate + Hydrogen Ion => NAD + Glycerol 3-phosphate; catalyst: Glycerol-3-phosphate dehydrogenase [NAD(+)], cytoplasmic (GPD1)
2. Anteisotridecanoyl-CoA + Glycerol 3-phosphate => Coenzyme A + LPA(a-13:0/0:0); catalyst: Glycerol-3-phosphate acyltransferase 1, mitochondrial (GPAM)
3. LPA(a-13:0/0:0) + Isodocosanoyl-CoA => Coenzyme A + PA(a-13:0/i-22:0); catalyst: 1-acyl-sn-glycerol-3-phosphate acyltransferase epsilon (AGPAT5)
4. Cytidine triphosphate + PA(a-13:0/i-22:0) => CDP-DG(a-13:0/i-22:0) + Pyrophosphate; catalyst: Phosphatidate cytidylyltransferase 2 (CDS2); EC 2.7.7.41
5. CDP-DG(a-13:0/i-22:0) + Glycerol 3-phosphate => PGP(a-13:0/i-22:0) + Cytidine monophosphate; catalyst: CDP-diacylglycerol--glycerol-3-phosphate 3-phosphatidyltransferase, mitochondrial (PGS1); EC 2.7.8.5
6. PGP(a-13:0/i-22:0) + Water => PG(a-13:0/i-22:0) + Phosphate; catalyst: Phosphatidylglycerophosphatase and protein-tyrosine phosphatase 1 (PTPMT1)
7. CDP-DG(i-14:0/18:2(9Z,11Z)) + PG(a-13:0/i-22:0) => Cytidine monophosphate + CL(a-13:0/i-22:0/i-14:0/18:2(9Z,11Z)); catalyst: Cardiolipin synthase (CRLS1)

Linked pathways:
Glycolysis via Dihydroxyacetone phosphate

Proteins:
Phosphatidate cytidylyltransferase 2 (CDS2, O95674); Cardiolipin synthase (CRLS1, Q9UJA2); CDP-diacylglycerol--glycerol-3-phosphate 3-phosphatidyltransferase, mitochondrial (PGS1, Q32NB8); Glycerol-3-phosphate acyltransferase 1, mitochondrial (GPAM, Q9HCL2); Glycerol-3-phosphate dehydrogenase [NAD(+)], cytoplasmic (GPD1, P21695); Phosphatidylglycerophosphatase and protein-tyrosine phosphatase 1 (PTPMT1, Q8WUK0); 1-acyl-sn-glycerol-3-phosphate acyltransferase epsilon (AGPAT5, Q9NUQ2)

Metabolites:
Anteisotridecanoyl-CoA; CDP-DG(a-13:0/i-22:0); CDP-DG(i-14:0/18:2(9Z,11Z)); CL(a-13:0/i-22:0/i-14:0/18:2(9Z,11Z)); Coenzyme A; Cytidine monophosphate; Cytidine triphosphate; Dihydroxyacetone phosphate; Glycerol 3-phosphate; Hydrogen Ion; Isodocosanoyl-CoA; LPA(a-13:0/0:0); NAD; NADH; PA(a-13:0/i-22:0); PG(a-13:0/i-22:0); PGP(a-13:0/i-22:0); Phosphate; Pyrophosphate; Water

References:
PMID 16678169, PMID 21173190, PMID 22409430, PMID 18238778, PMID 16460752, PMID 24549054, PMID 7772607, PMID 14702039, PMID 17974005